Pathway: Metabolic pathways - Zymomonas mobilis subsp. mobilis CP4 = NRRL B-14023 (part 4 of 5)
KEGG pathway zmi01100
Organism: Zymomonas mobilis subsp. mobilis CP4 = NRRL B-14023 (Prokaryotes > Bacteria > Alphaproteobacteria > Zymomonas)
The steps and any description are KEGG's general ones. This genome's genes are matched to them by orthology.

UDP-MurNAc biosynthesis, anhMurNAc => UDP-MurNAc (module M00996, partly present):
4) N-Acetylmuramic acid alpha-1-phosphate <=> UDP-N-acetylmuramate. N-Acetylmuramic acid alpha-1-phosphate + UTP <=> UDP-N-acetylmuramate + Diphosphate (R11025, EC 2.7.7.99). Catalysed by N-acetyl-alpha-D-muramate 1-phosphate uridylyltransferase: ZCP4_0226.

Further reactions:
* Palmitoyl-CoA <=> trans-Hexadec-2-enoyl-CoA. Palmitoyl-CoA + FAD <=> trans-Hexadec-2-enoyl-CoA + FADH2 (R01279, EC 1.3.8.7). Catalysed by acyl-CoA dehydrogenase: ZCP4_0798.
* Tetradecanoyl-CoA <=> trans-Tetradec-2-enoyl-CoA. Tetradecanoyl-CoA + FAD <=> trans-Tetradec-2-enoyl-CoA + FADH2 (R03990, EC 1.3.8.7). Catalysed by acyl-CoA dehydrogenase: ZCP4_0798.
* Lauroyl-CoA <=> 2-trans-Dodecenoyl-CoA. Lauroyl-CoA + FAD <=> 2-trans-Dodecenoyl-CoA + FADH2 (R03857, EC 1.3.8.7). Catalysed by acyl-CoA dehydrogenase: ZCP4_0798.
* Decanoyl-CoA <=> trans-Dec-2-enoyl-CoA. Decanoyl-CoA + FAD <=> trans-Dec-2-enoyl-CoA + FADH2 (R04754, EC 1.3.8.7). Catalysed by acyl-CoA dehydrogenase: ZCP4_0798.
* Octanoyl-CoA <=> trans-Oct-2-enoyl-CoA. Octanoyl-CoA + FAD <=> trans-Oct-2-enoyl-CoA + FADH2 (R03777, EC 1.3.8.7). Catalysed by acyl-CoA dehydrogenase: ZCP4_0798.
* Hexanoyl-CoA <=> trans-Hex-2-enoyl-CoA. Hexanoyl-CoA + FAD <=> trans-Hex-2-enoyl-CoA + FADH2 (R04751, EC 1.3.8.7). Catalysed by acyl-CoA dehydrogenase: ZCP4_0798.
* Butanoyl-CoA <=> Crotonoyl-CoA. Butanoyl-CoA + FAD <=> FADH2 + Crotonoyl-CoA (R01175, EC 1.3.8.7). Catalysed by acyl-CoA dehydrogenase: ZCP4_0798.
* 3-Methylfumaryl-CoA <=> (3S)-Citramalyl-CoA. 3-Methylfumaryl-CoA + H2O <=> (3S)-Citramalyl-CoA (R09282, EC 4.2.1.153). Catalysed by 3-methylfumaryl-CoA hydratase: ZCP4_0797.
* Phosphoenolpyruvate <=> Oxaloacetate. Orthophosphate + Oxaloacetate <=> H2O + Phosphoenolpyruvate + CO2 (R00345, EC 4.1.1.31). Catalysed by phosphoenolpyruvate carboxylase: ZCP4_1651.
* 2-Oxoglutarate + Acetyl-CoA <=> (R)-2-Hydroxybutane-1,2,4-tricarboxylate. Acetyl-CoA + H2O + 2-Oxoglutarate <=> (R)-2-Hydroxybutane-1,2,4-tricarboxylate + CoA (R00271, EC 2.3.3.14). Catalysed by homocitrate synthase NifV: ZCP4_1343.
* 2-Oxoglutarate <=> L-Glutamate. L-Glutamate + NADP+ + H2O <=> 2-Oxoglutarate + Ammonia + NADPH + H+ (R00248, EC 1.4.1.13). Catalysed by glutamate synthase (NADPH) large chain: ZCP4_0212; glutamate synthase (NADPH) small chain: ZCP4_0213.
* 5'-Methylthioadenosine <=> S-Methyl-5-thio-D-ribose 1-phosphate. 5'-Methylthioadenosine + Orthophosphate <=> Adenine + S-Methyl-5-thio-D-ribose 1-phosphate (R01402, EC 2.4.2.28). Catalysed by purine-nucleoside/S-methyl-5'-thioadenosine phosphorylase / adenosine deaminase: ZCP4_1440.
* 4-Methylthio-2-oxobutanoic acid <=> L-Methionine. 4-Methylthio-2-oxobutanoic acid + L-Glutamate <=> L-Methionine + 2-Oxoglutarate (R07396, EC 2.6.1.57). Catalysed by aromatic-amino-acid transaminase: ZCP4_0378.
* CTP + D-Ribitol 5-phosphate <=> CDP-ribitol. CTP + D-Ribitol 5-phosphate <=> Diphosphate + CDP-ribitol (R02921, EC 2.7.7.40). Catalysed by ribitol-5-phosphate 2-dehydrogenase (NADP+) / D-ribitol-5-phosphate cytidylyltransferase: ZCP4_0917.
* 5-Oxopentanoate <=> Glutarate. 5-Oxopentanoate + NAD+ + H2O <=> Glutarate + NADH + H+ (R02401, EC 1.2.1.20). Catalysed by succinate-semialdehyde dehydrogenase / glutarate-semialdehyde dehydrogenase: ZCP4_1414, ZCP4_1833.
* Delta1-Piperideine-2-carboxylate <=> L-Pipecolate. L-Pipecolate + NADP+ <=> Delta1-Piperideine-2-carboxylate + NADPH + H+ (R02203, EC 1.5.1.1). Catalysed by 1-piperideine-2-carboxylate/1-pyrroline-2-carboxylate reductase [NAD(P)H]: ZCP4_1234.
* Hydrogenobyrinate a,c diamide <=> Cob(II)yrinate a,c diamide. Hydrogenobyrinate a,c diamide + Cobalt ion + ATP + H2O <=> Cob(II)yrinate a,c diamide + Orthophosphate + ADP + H+ (R05227, EC 6.6.1.2). Catalysed by cobaltochelatase CobS: ZCP4_1611; cobaltochelatase CobT: ZCP4_1612.
* Hydroxypyruvate <=> D-Glycerate. D-Glycerate + NAD+ <=> Hydroxypyruvate + NADH + H+ (R01388, EC 1.1.1.81). Catalysed by glyoxylate/hydroxypyruvate reductase: ZCP4_1299.
* D-Glycerate <=> 2-Phospho-D-glycerate. D-Glycerate + ATP <=> 2-Phospho-D-glycerate + ADP (R08572, EC 2.7.1.165). Catalysed by glycerate 2-kinase: ZCP4_1167.
* 2-Phosphoglycolate <=> Glycolate. 2-Phosphoglycolate + H2O <=> Glycolate + Orthophosphate (R01334, EC 3.1.3.18). Catalysed by phosphoglycolate phosphatase: ZCP4_0785.
* Hydroxypyruvate <=> D-Glycerate. D-Glycerate + NADP+ <=> Hydroxypyruvate + NADPH + H+ (R01392, EC 1.1.1.79, 1.1.1.81). Catalysed by glyoxylate/hydroxypyruvate reductase: ZCP4_1299.
* Glycine <=> Ammonia. Glycine + Tetrahydrofolate + NAD+ <=> 5,10-Methylenetetrahydrofolate + Ammonia + CO2 + NADH + H+ (R01221, EC 1.4.1.27). Catalysed by dihydrolipoyl dehydrogenase: ZCP4_0771.
* (GlcN)1 (Ino(acyl)-P)1 (Man)2 (EtN)1 (P)1 <=> (GlcN)1 (Ino(acyl)-P)1 (Man)3 (EtN)1 (P)1. Dolichyl phosphate D-mannose + G00148 <=> Dolichyl phosphate + G00149 (R05922, EC 2.4.1.-). Catalysed by GPI mannosyltransferase 3: ZCP4_0462.
* Demethylmenaquinol <=> Menaquinol. Demethylmenaquinol + S-Adenosyl-L-methionine <=> Menaquinol + S-Adenosyl-L-homocysteine (R09736, EC 2.1.1.163). Catalysed by demethylmenaquinone methyltransferase / 2-methoxy-6-polyprenyl-1,4-benzoquinol methylase: ZCP4_0145.
* Cob(II)yrinate a,c diamide <=> Adenosyl cobyrinate a,c diamide. 2 ATP + 2 Cob(II)yrinate a,c diamide + [Reduced NADPH---hemoprotein reductase] <=> 2 Triphosphate + 2 Adenosyl cobyrinate a,c diamide + [Oxidized NADPH---hemoprotein reductase] (R12184, EC 2.5.1.17). Catalysed by cob(I)alamin adenosyltransferase: ZCP4_1652.
* Coproporphyrin III <=> Fe-coproporphyrin III. Fe-coproporphyrin III + 2 H+ <=> Coproporphyrin III + Fe2+ (R11329, EC 4.99.1.9). Catalysed by protoporphyrin/coproporphyrin ferrochelatase: ZCP4_0956.
* (Z)-But-2-ene-1,2,3-tricarboxylate <=> (2S,3R)-3-Hydroxybutane-1,2,3-tricarboxylate. (2S,3R)-3-Hydroxybutane-1,2,3-tricarboxylate <=> (Z)-But-2-ene-1,2,3-tricarboxylate + H2O (R04425, EC 4.2.1.99). Catalysed by aconitate hydratase A / 2-methylisocitrate dehydratase: ZCP4_0737.
* L-Leucine <=> 4-Methyl-2-oxopentanoate. L-Leucine + 2-Oxoglutarate <=> 4-Methyl-2-oxopentanoate + L-Glutamate (R01090, EC 2.6.1.42). Catalysed by branched-chain amino acid aminotransferase: ZCP4_0402, ZCP4_1124.
* 3-Methylbutanoyl-CoA <=> 3-Methylcrotonyl-CoA. 3-Methylbutanoyl-CoA + FAD <=> 3-Methylcrotonyl-CoA + FADH2 (R04095, EC 1.3.8.7). Catalysed by acyl-CoA dehydrogenase: ZCP4_0798.
* Oxaloacetate <=> L-Aspartate. L-Aspartate + 2-Oxoglutarate <=> Oxaloacetate + L-Glutamate (R00355, EC 2.6.1.1). Catalysed by aspartate aminotransferase: ZCP4_0928.
* Glycine <=> 5-Aminolevulinate. Succinyl-CoA + Glycine <=> 5-Aminolevulinate + CoA + CO2 (R00830, EC 2.3.1.37). Catalysed by 5-aminolevulinate synthase: ZCP4_0135.
* Anthraniloyl-CoA <=> 2-Methylquinolin-4-ol. Anthraniloyl-CoA + 2 Malonyl-CoA <=> 2-Methylquinolin-4-ol + 3 CO2 + 3 CoA (R12049, EC 2.3.1.-). Catalysed by acyl carrier protein: ZCP4_0061, ZCP4_0070.
* Indoleglycerol phosphate <=> Indole. Indoleglycerol phosphate <=> Indole + D-Glyceraldehyde 3-phosphate (R02340, EC 4.2.1.20). Catalysed by tryptophan synthase alpha chain: ZCP4_0698; tryptophan synthase beta chain: ZCP4_0697.
* Nitrogen <=> Ammonia. 16 ATP + Nitrogen + 8 Reduced ferredoxin + 8 H+ + 16 H2O <=> 16 Orthophosphate + 16 ADP + 8 Oxidized ferredoxin + 2 Ammonia + Hydrogen (R05185, EC 1.18.6.1). Catalysed by nitrogenase molybdenum-iron protein alpha chain: ZCP4_1354; nitrogenase iron protein NifH: ZCP4_1355; nitrogenase molybdenum-iron protein beta chain: ZCP4_1353.
* L-Gulonate <=> L-Gulono-1,4-lactone. L-Gulono-1,4-lactone + H2O <=> L-Gulonate (R02933, EC 3.1.1.17). Catalysed by gluconolactonase: ZCP4_1511.
* 5,10-Methylenetetrahydrofolate <=> 5-Methyltetrahydrofolate. 5-Methyltetrahydrofolate + NAD+ <=> 5,10-Methylenetetrahydrofolate + NADH + H+ (R07168, EC 1.5.1.54). Catalysed by methylenetetrahydrofolate reductase (NADH): ZCP4_1421.
* D-Galactonate <=> 2-Dehydro-3-deoxy-D-galactonate. D-Galactonate <=> 2-Dehydro-3-deoxy-D-galactonate + H2O (R03033, EC 4.2.1.6). Catalysed by galactonate dehydratase: ZCP4_0074.
* L-Threonine <=> 2-Oxobutanoate. L-Threonine <=> 2-Oxobutanoate + Ammonia (R00996, EC 4.3.1.19). Catalysed by threonine dehydratase: ZCP4_0065.
* 7,8-Dihydroneopterin 3'-triphosphate <=> 6-Pyruvoyltetrahydropterin. 7,8-Dihydroneopterin 3'-triphosphate <=> 6-Pyruvoyltetrahydropterin + Triphosphate (R04286, EC 4.2.3.12). Catalysed by 6-pyruvoyltetrahydropterin/6-carboxytetrahydropterin synthase: ZCP4_0490.
* Ammonia <=> L-Glutamine. ATP + L-Glutamate + Ammonia <=> ADP + Orthophosphate + L-Glutamine (R00253, EC 6.3.1.2). Catalysed by glutamine synthetase: ZCP4_0789.
* Palmitoyl-CoA <=> 3-Dehydrosphinganine. Palmitoyl-CoA + L-Serine <=> 3-Dehydrosphinganine + CoA + CO2 (R01281, EC 2.3.1.50). Catalysed by serine palmitoyltransferase: ZCP4_0069.
* L-Serine <=> Pyruvate. L-Serine <=> Pyruvate + Ammonia (R00220, EC 4.3.1.17, 4.3.1.19). Catalysed by L-serine dehydratase: ZCP4_1057; threonine dehydratase: ZCP4_0065.
* 8-Amino-7-(carboxyamino)nonanoate <=> Dethiobiotin. 8-Amino-7-(carboxyamino)nonanoate + ATP <=> Dethiobiotin + ADP + Orthophosphate (R12934, EC 6.3.3.3). Catalysed by dethiobiotin synthetase: ZCP4_1266.
* 1D-myo-Inositol 3-phosphate <=> myo-Inositol. 1D-myo-Inositol 3-phosphate + H2O <=> myo-Inositol + Orthophosphate (R01187, EC 3.1.3.25). Catalysed by myo-inositol-1(or 4)-monophosphatase: ZCP4_0935.
* Dihydrolipoylprotein <=> Lipoylprotein. Dihydrolipoylprotein + NAD+ <=> Lipoylprotein + NADH + H+ (R03815, EC 1.8.1.4). Catalysed by dihydrolipoyl dehydrogenase: ZCP4_0771.
* D-Galactose <=> alpha-D-Galactose (R10619, EC 5.1.3.3). Catalysed by aldose 1-epimerase: ZCP4_0424, ZCP4_1827.
* 1-Acyl-sn-glycerol 3-phosphate <=> Phosphatidate. Phosphatidate + CoA <=> 1-Acyl-sn-glycerol 3-phosphate + Acyl-CoA (R02241, EC 2.3.1.51). Catalysed by 1-acyl-sn-glycerol-3-phosphate acyltransferase: ZCP4_0856.
* (S)-1-Pyrroline-5-carboxylate <=> L-Proline. L-Proline + NAD+ <=> (S)-1-Pyrroline-5-carboxylate + NADH + H+ (R01248, EC 1.5.1.2). Catalysed by pyrroline-5-carboxylate reductase: ZCP4_0047, ZCP4_0951.
* Succinate semialdehyde <=> Succinate. Succinate semialdehyde + NAD+ + H2O <=> Succinate + NADH + H+ (R00713, EC 1.2.1.16). Catalysed by succinate-semialdehyde dehydrogenase / glutarate-semialdehyde dehydrogenase: ZCP4_1414, ZCP4_1833.
* Succinate semialdehyde <=> Succinate. Succinate semialdehyde + NADP+ + H2O <=> Succinate + NADPH + H+ (R00714, EC 1.2.1.16, 1.2.1.79). Catalysed by succinate-semialdehyde dehydrogenase / glutarate-semialdehyde dehydrogenase: ZCP4_1414, ZCP4_1833.
* L-Arogenate <=> L-Phenylalanine. L-Arogenate <=> L-Phenylalanine + H2O + CO2 (R00691, EC 4.2.1.51). Catalysed by prephenate dehydratase: ZCP4_1484.
* N-Acylsphingosine <=> Glucosylceramide. UDP-glucose + N-Acylsphingosine <=> UDP + Glucosylceramide (R01497, EC 2.4.1.80). Catalysed by ceramide glucosyltransferase: ZCP4_0344.
* D-Arginine <=> 5-Guanidino-2-oxopentanoate. D-Arginine + Acceptor + H2O <=> 5-Guanidino-2-oxopentanoate + Ammonia + Reduced acceptor (R11018, EC 1.4.99.6). Catalysed by D-arginine dehydrogenase: ZCP4_1691.
* UDP-N-acetyl-alpha-D-glucosamine <=> UDP-N-acetyl-D-mannosamine (R00420, EC 5.1.3.14). Catalysed by UDP-N-acetylglucosamine 2-epimerase (non-hydrolysing): ZCP4_1923.
* D-Ribose 5-phosphate <=> 5-Phospho-alpha-D-ribose 1-diphosphate. ATP + D-Ribose 5-phosphate <=> AMP + 5-Phospho-alpha-D-ribose 1-diphosphate (R01049, EC 2.7.6.1). Catalysed by ribose-phosphate pyrophosphokinase: ZCP4_1630.
* 2-Oxoadipate <=> Glutaryl-CoA. 2-Oxoadipate + CoA + NAD+ <=> Glutaryl-CoA + CO2 + NADH + H+ (R01933, EC 1.2.1.-). Catalysed by dihydrolipoyl dehydrogenase: ZCP4_0771.
* 6-Deoxy-6-sulfo-D-fructose <=> 6-Deoxy-6-sulfo-D-fructose 1-phosphate. ATP + 6-Deoxy-6-sulfo-D-fructose <=> ADP + 6-Deoxy-6-sulfo-D-fructose 1-phosphate (R10970, EC 2.7.1.184). Catalysed by sulfofructose kinase: ZCP4_1825.
* Malonyl-[acyl-carrier protein] + Hexadecanoyl-[acp] <=> 3-Oxostearoyl-[acp]. Hexadecanoyl-[acp] + Malonyl-[acyl-carrier protein] <=> 3-Oxostearoyl-[acp] + Acyl-carrier protein + CO2 (R07762, EC 2.3.1.179). Catalysed by 3-oxoacyl-[acyl-carrier-protein] synthase II: ZCP4_0062.
* 3-Oxostearoyl-[acp] <=> (3R)-3-Hydroxyoctadecanoyl-[acyl-carrier protein]. 3-Oxostearoyl-[acp] + NADPH + H+ <=> (3R)-3-Hydroxyoctadecanoyl-[acyl-carrier protein] + NADP+ (R07763, EC 1.1.1.100). Catalysed by 3-oxoacyl-[acyl-carrier protein] reductase: ZCP4_0112, ZCP4_1857.
* (3R)-3-Hydroxyoctadecanoyl-[acyl-carrier protein] <=> (2E)-Octadecenoyl-[acp]. (3R)-3-Hydroxyoctadecanoyl-[acyl-carrier protein] <=> (2E)-Octadecenoyl-[acp] + H2O (R07764, EC 2.3.1.-, 4.2.1.-). Catalysed by 3-hydroxyacyl-[acyl-carrier-protein] dehydratase: ZCP4_0185.
* (2E)-Octadecenoyl-[acp] <=> Octadecanoyl-[acyl-carrier protein]. (2E)-Octadecenoyl-[acp] + NADH + H+ <=> Octadecanoyl-[acyl-carrier protein] + NAD+ (R07765, EC 1.3.1.9). Catalysed by enoyl-[acyl-carrier protein] reductase I: ZCP4_1470; enoyl-[acyl-carrier protein] reductase II: ZCP4_1508.
* Retinol <=> Retinal. Retinol + NAD+ <=> Retinal + NADH + H+ (R02124, EC 1.1.1.1). Catalysed by S-(hydroxymethyl)glutathione dehydrogenase / alcohol dehydrogenase: ZCP4_1441; alcohol dehydrogenase, propanol-preferring: ZCP4_0094.
* CoA <=> Acyl-carrier protein. CoA + Apo-[acyl-carrier protein] <=> Adenosine 3',5'-bisphosphate + Acyl-carrier protein (R01625, EC 2.7.8.7). Catalysed by holo-[acyl-carrier protein] synthase: ZCP4_1454.
* Pantetheine 4'-phosphate <=> Dephospho-CoA. Dephospho-CoA + H2O <=> Pantetheine 4'-phosphate + AMP (R03036, EC 3.6.1.9). Catalysed by nucleoside triphosphate diphosphatase: ZCP4_0231.
* 2,5-Dichloro-4-oxohex-2-enedioate <=> 2,5-Dichloro-carboxymethylenebut-2-en-4-olide. 2,5-Dichloro-carboxymethylenebut-2-en-4-olide + H2O <=> 2,5-Dichloro-4-oxohex-2-enedioate (R06835, EC 3.1.1.45). Catalysed by carboxymethylenebutenolidase: ZCP4_1221.
* L-Glutamate <=> L-Glutamine. L-Glutamine + H2O <=> L-Glutamate + Ammonia (R00256, EC 3.5.1.2, 6.3.5.5). Catalysed by carbamoyl-phosphate synthase large subunit: ZCP4_1543; carbamoyl-phosphate synthase small subunit: ZCP4_1542; phosphoribosylformylglycinamidine synthase subunit PurQ / glutaminase: ZCP4_1619.
* L-Glutamate <=> D-Glutamate (R00260, EC 5.1.1.3). Catalysed by glutamate racemase: ZCP4_0136.
* 2-Oxoglutarate <=> L-Glutamate. 2 L-Glutamate + NADP+ <=> L-Glutamine + 2-Oxoglutarate + NADPH + H+ (R00114, EC 1.4.1.13). Catalysed by glutamate synthase (NADPH) large chain: ZCP4_0212; glutamate synthase (NADPH) small chain: ZCP4_0213.
* Glyoxylate <=> Glycolate. Glycolate + NADP+ <=> Glyoxylate + NADPH + H+ (R00465, EC 1.1.1.79). Catalysed by glyoxylate/hydroxypyruvate reductase: ZCP4_1299.
* (4R)-4-Hydroxy-2-oxoglutarate <=> L-erythro-4-Hydroxyglutamate. L-erythro-4-Hydroxyglutamate + 2-Oxoglutarate <=> (4R)-4-Hydroxy-2-oxoglutarate + L-Glutamate (R05052, EC 2.6.1.1). Catalysed by aspartate aminotransferase: ZCP4_0928.
* Glycine <=> L-Threonine. L-Threonine <=> Glycine + Acetaldehyde (R00751, EC 4.1.2.48). Catalysed by threonine aldolase: ZCP4_0009.
* Ammonia <=> Hydroxylamine. Ammonia + NAD+ + H2O <=> Hydroxylamine + NADH + H+ (R00143, EC 1.7.99.1). Catalysed by hydroxylamine reductase: ZCP4_1122.
* alpha-Aminopropiononitrile <=> Alanine. alpha-Aminopropiononitrile + 2 H2O <=> Alanine + Ammonia (R03542, EC 3.5.5.1). Catalysed by nitrilase: ZCP4_0127.
* gamma-Amino-gamma-cyanobutanoate <=> Glutamate. gamma-Amino-gamma-cyanobutanoate + 2 H2O <=> Glutamate + Ammonia (R01887, EC 3.5.5.1). Catalysed by nitrilase: ZCP4_0127.
* L-Aspartate <=> D-Aspartate (R00491, EC 5.1.1.13). Catalysed by aspartate racemase: ZCP4_0173, ZCP4_0902, ZCP4_1822.
* alpha-D-Ribose 1,2-cyclic phosphate 5-phosphate <=> D-Ribose 1,5-bisphosphate. alpha-D-Ribose 1,2-cyclic phosphate 5-phosphate + H2O <=> D-Ribose 1,5-bisphosphate (R10205, EC 3.1.4.55). Catalysed by phosphoribosyl 1,2-cyclic phosphate phosphodiesterase: ZCP4_0232.
* Pyruvate <=> Acetyl-CoA. Pyruvate + CoA + NAD+ <=> Acetyl-CoA + CO2 + NADH + H+ (R00209, EC 1.2.1.104). Catalysed by pyruvate dehydrogenase E1 component subunit alpha: ZCP4_1552; pyruvate dehydrogenase E1 component subunit beta: ZCP4_1553; dihydrolipoyl dehydrogenase: ZCP4_0771; pyruvate dehydrogenase E2 component (dihydrolipoyllysine-residue acetyltransferase): ZCP4_0773.
* Pyruvate <=> Acetyl-CoA. Acetyl-CoA + Formate <=> CoA + Pyruvate (R00212, EC 2.3.1.54). Catalysed by formate C-acetyltransferase: ZCP4_1590.
* Pyruvate <=> (R)-Lactate. (R)-Lactate + NAD+ <=> Pyruvate + NADH + H+ (R00704, EC 1.1.1.28). Catalysed by D-lactate dehydrogenase (quinone): ZCP4_0995; D-lactate dehydrogenase: ZCP4_0093.
* Pyruvate <=> L-Cysteine. L-Cysteine + H2O <=> Hydrogen sulfide + Pyruvate + Ammonia (R00782, EC 4.4.1.13). Catalysed by cysteine-S-conjugate beta-lyase: ZCP4_0937.
* L-Cystine <=> Thiocysteine. L-Cystine + H2O <=> Pyruvate + Ammonia + Thiocysteine (R02408, EC 4.4.1.13). Catalysed by cysteine-S-conjugate beta-lyase: ZCP4_0937.
* L-Cysteate <=> 3-Sulfopyruvate. L-Cysteate + 2-Oxoglutarate <=> 3-Sulfopyruvate + L-Glutamate (R02433, EC 2.6.1.1). Catalysed by aspartate aminotransferase: ZCP4_0928.
* L-Cysteate <=> Pyruvate. L-Cysteate + H2O <=> Pyruvate + HSO3- + Ammonia (R07634, EC 4.4.1.25). Catalysed by L-cysteate sulfo-lyase: ZCP4_1823.
* D-Alanine <=> D-Alanyl-D-alanine. ATP + 2 D-Alanine <=> ADP + Orthophosphate + D-Alanyl-D-alanine (R01150, EC 6.3.2.4). Catalysed by D-alanine-D-alanine ligase: ZCP4_0474.
* 3-Sulfinylpyruvate <=> 3-Sulfino-L-alanine. 3-Sulfino-L-alanine + 2-Oxoglutarate <=> 3-Sulfinylpyruvate + L-Glutamate (R02619, EC 2.6.1.1). Catalysed by aspartate aminotransferase: ZCP4_0928.
* 3-Sulfino-L-alanine <=> Sulfur dioxide. 3-Sulfino-L-alanine <=> L-Alanine + Sulfur dioxide (R00863, EC 4.1.1.12). Catalysed by aspartate 4-decarboxylase: ZCP4_1480.
* L-Cysteine + [Enzyme]-cysteine <=> [Enzyme]-S-sulfanylcysteine. [Enzyme]-cysteine + L-Cysteine <=> [Enzyme]-S-sulfanylcysteine + L-Alanine (R07460, EC 2.8.1.7). Catalysed by cysteine desulfurase: ZCP4_0296, ZCP4_0453, ZCP4_1344.
* Pyruvate <=> (R)-Lactate. (R)-Lactate + Quinone <=> Pyruvate + Hydroquinone (R11591, EC 1.1.5.12). Catalysed by D-lactate dehydrogenase (quinone): ZCP4_0995.
* Mercaptopyruvate <=> L-Cysteine. L-Cysteine + 2-Oxoglutarate <=> Mercaptopyruvate + Glutamate (R00896, EC 2.6.1.1). Catalysed by aspartate aminotransferase: ZCP4_0928.
* Methylglyoxal <=> Hydroxyacetone. Methylglyoxal + NADPH + H+ <=> Hydroxyacetone + NADP+ (R02528, EC 1.1.1.-). Catalysed by NADP-dependent alcohol dehydrogenase: ZCP4_1399.
* Phosphoenolpyruvate <=> Pyruvate. Nucleoside triphosphate + Pyruvate <=> NDP + Phosphoenolpyruvate (R02320, EC 2.7.1.40). Catalysed by pyruvate kinase: ZCP4_1090.
* Oxaloacetate <=> L-Aspartate. L-Aspartate + H2O + Oxygen <=> Oxaloacetate + Ammonia + Hydrogen peroxide (R00357, EC 1.4.3.16). Catalysed by L-aspartate oxidase: ZCP4_1095.
* 2-Oxoglutarate <=> Succinyl-CoA. 2-Oxoglutarate + CoA + NAD+ <=> Succinyl-CoA + CO2 + NADH + H+ (R08549, EC 1.2.1.105). Catalysed by dihydrolipoyl dehydrogenase: ZCP4_0771.
* D-Glutamate <=> D-Glutamine. D-Glutamine + H2O <=> D-Glutamate + Ammonia (R01579, EC 3.5.1.2). Catalysed by phosphoribosylformylglycinamidine synthase subunit PurQ / glutaminase: ZCP4_1619.
* 2-Methylpropanoyl-CoA <=> 2-Methylprop-2-enoyl-CoA. 2-Methylpropanoyl-CoA + Acceptor <=> 2-Methylprop-2-enoyl-CoA + Reduced acceptor (R02661, EC 1.3.8.7). Catalysed by acyl-CoA dehydrogenase: ZCP4_0798.
* Itaconate <=> Itaconyl-CoA. ATP + Itaconate + CoA <=> ADP + Orthophosphate + Itaconyl-CoA (R02404, EC 6.2.1.5). Catalysed by succinyl-CoA synthetase alpha subunit: ZCP4_0713; succinyl-CoA synthetase beta subunit: ZCP4_1664.
* D-Ribulose 5-phosphate <=> D-Ribitol 5-phosphate. D-Ribitol 5-phosphate + NADP+ <=> D-Ribulose 5-phosphate + NADPH + H+ (R01525, EC 1.1.1.405). Catalysed by ribitol-5-phosphate 2-dehydrogenase (NADP+) / D-ribitol-5-phosphate cytidylyltransferase: ZCP4_0917.
* GTP <=> GMP. GTP + H2O <=> GMP + Diphosphate (R00426, EC 3.6.1.9). Catalysed by nucleoside triphosphate diphosphatase: ZCP4_0231.
* GTP <=> Guanosine 3'-diphosphate 5'-triphosphate. ATP + GTP <=> AMP + Guanosine 3'-diphosphate 5'-triphosphate (R00429, EC 2.7.6.5). Catalysed by GTP diphosphokinase / guanosine-3',5'-bis(diphosphate) 3'-diphosphatase: ZCP4_1146.
* Guanosine 3'-diphosphate 5'-triphosphate <=> Guanosine 3',5'-bis(diphosphate). Guanosine 3'-diphosphate 5'-triphosphate + H2O <=> Guanosine 3',5'-bis(diphosphate) + Orthophosphate (R03409, EC 3.6.1.11, 3.6.1.40). Catalysed by exopolyphosphatase / guanosine-5'-triphosphate,3'-diphosphate pyrophosphatase: ZCP4_0583, ZCP4_0871.
* Guanosine 3',5'-bis(diphosphate) <=> GDP. Guanosine 3',5'-bis(diphosphate) + H2O <=> GDP + Diphosphate (R00336, EC 3.1.7.2). Catalysed by GTP diphosphokinase / guanosine-3',5'-bis(diphosphate) 3'-diphosphatase: ZCP4_1146.
* GDP <=> GTP. GTP + Pyruvate <=> GDP + Phosphoenolpyruvate (R00430, EC 2.7.1.40). Catalysed by pyruvate kinase: ZCP4_1090.
* Xanthosine 5'-phosphate <=> Xanthosine. Xanthosine 5'-phosphate + H2O <=> Xanthosine + Orthophosphate (R02719, EC 3.1.3.5). Catalysed by 5'/3'-nucleotidase: ZCP4_0331.
* dGTP <=> dGMP. dGTP + H2O <=> dGMP + Diphosphate (R01855, EC 3.6.1.-). Catalysed by XTP/dITP diphosphohydrolase: ZCP4_1204.
* dGTP <=> Deoxyguanosine. dGTP + H2O <=> Deoxyguanosine + Triphosphate (R01856, EC 3.1.5.1). Catalysed by dGTPase: ZCP4_0468, ZCP4_1661.
* Deoxyguanosine <=> dGMP. dGMP + H2O <=> Deoxyguanosine + Orthophosphate (R01968, EC 3.1.3.5). Catalysed by 5'/3'-nucleotidase: ZCP4_0331.
* GTP <=> dGTP. GTP + Formate <=> dGTP + CO2 + H2O (R11633, EC 1.1.98.6). Catalysed by ribonucleoside-triphosphate reductase (formate): ZCP4_0294.
* Dihydrofolate <=> Folate. Dihydrofolate + NAD+ <=> Folate + NADH + H+ (R02235, EC 1.5.1.3). Catalysed by dihydrofolate reductase: ZCP4_0943.
* Folate <=> Tetrahydrofolate. Tetrahydrofolate + 2 NAD+ <=> Folate + 2 NADH + 2 H+ (R00937, EC 1.5.1.3). Catalysed by dihydrofolate reductase: ZCP4_0943.
* Folinic acid <=> 5,10-Methenyltetrahydrofolate. ATP + Folinic acid + H+ <=> ADP + Orthophosphate + 5,10-Methenyltetrahydrofolate (R02301, EC 6.3.3.2). Catalysed by 5-formyltetrahydrofolate cyclo-ligase: ZCP4_1032.
* Tetrahydrofolate <=> 10-Formyltetrahydrofolate. L-Methionyl-tRNA + 10-Formyltetrahydrofolate <=> Tetrahydrofolate + N-Formylmethionyl-tRNA (R03940, EC 2.1.2.9). Catalysed by methionyl-tRNA formyltransferase: ZCP4_0495.
* Tetrahydrofolate <=> 5,10-Methenyltetrahydrofolate. 5'-Phosphoribosylglycinamide + 5,10-Methenyltetrahydrofolate + H2O <=> 5'-Phosphoribosyl-N-formylglycinamide + Tetrahydrofolate (R04326, EC 2.1.2.2). Catalysed by phosphoribosylglycinamide formyltransferase 1: ZCP4_0588.
* Folate <=> Tetrahydrofolate. Tetrahydrofolate + 2 NADP+ <=> Folate + 2 NADPH + 2 H+ (R00940, EC 1.5.1.3). Catalysed by dihydrofolate reductase: ZCP4_0943.
* Dihydrofolate <=> Folate. Dihydrofolate + NADP+ <=> Folate + NADPH + H+ (R02236, EC 1.5.1.3). Catalysed by dihydrofolate reductase: ZCP4_0943.
* Adenosine <=> Adenine. Adenosine + Orthophosphate <=> Adenine + alpha-D-Ribose 1-phosphate (R01561, EC 2.4.2.1). Catalysed by purine-nucleoside/S-methyl-5'-thioadenosine phosphorylase / adenosine deaminase: ZCP4_1440.
* ATP <=> AMP. ATP + H2O <=> AMP + Diphosphate (R00087, EC 3.6.1.9). Catalysed by nucleoside triphosphate diphosphatase: ZCP4_0231.
* dATP <=> dADP. dATP + Pyruvate <=> dADP + Phosphoenolpyruvate (R01138, EC 2.7.1.40). Catalysed by pyruvate kinase: ZCP4_1090.
* dADP <=> dAMP. ATP + dAMP <=> ADP + dADP (R01547, EC 2.7.4.3). Catalysed by adenylate kinase: ZCP4_0743.
* dAMP <=> Deoxyadenosine. dAMP + H2O <=> Deoxyadenosine + Orthophosphate (R02088, EC 3.1.3.5). Catalysed by 5'/3'-nucleotidase: ZCP4_0331.
* Deoxyadenosine <=> Deoxyinosine. Deoxyadenosine + H2O <=> Deoxyinosine + Ammonia (R02556, EC 3.5.4.4). Catalysed by adenosine deaminase: ZCP4_0637.
* ATP <=> dATP. ATP + Formate <=> dATP + CO2 + H2O (R11634, EC 1.1.98.6). Catalysed by ribonucleoside-triphosphate reductase (formate): ZCP4_0294.
* L-Methionine <=> L-Methionine S-oxide. L-Methionine + Thioredoxin disulfide + H2O <=> L-Methionine S-oxide + Thioredoxin (R02025, EC 1.8.4.14). Catalysed by L-methionine (R)-S-oxide reductase: ZCP4_0776.
* Cob(I)yrinate a,c diamide <=> Adenosyl cobyrinate a,c diamide. Cob(I)yrinate a,c diamide + ATP <=> Adenosyl cobyrinate a,c diamide + Triphosphate (R05220, EC 2.5.1.17). Catalysed by cob(I)alamin adenosyltransferase: ZCP4_1652.
* Hypoxanthine <=> Adenine. Adenine + H2O <=> Hypoxanthine + Ammonia (R01244, EC 3.5.4.2). Catalysed by adenine deaminase: ZCP4_0345.
* Dimethylallyl diphosphate <=> tRNA containing 6-isopentenyladenosine. Dimethylallyl diphosphate + tRNA adenine <=> Diphosphate + tRNA containing 6-isopentenyladenosine (R01122, EC 2.5.1.75). Catalysed by tRNA dimethylallyltransferase: ZCP4_0193.
* 2-Oxobutanoate <=> Propanoyl-CoA. 2-Oxobutanoate + CoA <=> Propanoyl-CoA + Formate (R06987, EC 2.3.1.54). Catalysed by formate C-acetyltransferase: ZCP4_1590.
* D-Fructose <=> D-Fructose 6-phosphate. ATP + D-Fructose <=> ADP + D-Fructose 6-phosphate (R00760, EC 2.7.1.4). Catalysed by fructokinase: ZCP4_1444.
* D-Fructose 1-phosphate <=> Glycerone phosphate. D-Fructose 1-phosphate <=> Glycerone phosphate + D-Glyceraldehyde (R02568, EC 4.1.2.13). Catalysed by fructose-bisphosphate aldolase, class II: ZCP4_1826; fructose-bisphosphate aldolase, class I: ZCP4_1066.
* D-Mannose <=> D-Mannose 6-phosphate. Protein N(pi)-phospho-L-histidine + D-Mannose <=> Protein histidine + D-Mannose 6-phosphate (R02630, EC 2.7.1.191). Catalysed by mannose PTS system EIIA component: ZCP4_0025.
* alpha-D-Glucose <=> beta-D-Glucose (R01602, EC 5.1.3.3). Catalysed by aldose 1-epimerase: ZCP4_0424, ZCP4_1827.
* beta-D-Glucose <=> beta-D-Glucose 6-phosphate. ATP + beta-D-Glucose <=> ADP + beta-D-Glucose 6-phosphate (R01600, EC 2.7.1.2). Catalysed by glucokinase: ZCP4_0903.
* CTP <=> CMP. CTP + H2O <=> CMP + Diphosphate (R00515, EC 3.6.1.9, 3.6.1.-). Catalysed by nucleoside triphosphate diphosphatase: ZCP4_0231; nucleoside triphosphate pyrophosphatase: ZCP4_0305, ZCP4_1178.
* CMP <=> Cytidine. CMP + H2O <=> Cytidine + Orthophosphate (R00511, EC 3.1.3.5). Catalysed by 5'/3'-nucleotidase: ZCP4_0331.
* Cytidine <=> Uridine. Cytidine + H2O <=> Uridine + Ammonia (R01878, EC 3.5.4.5). Catalysed by cytidine deaminase: ZCP4_0447.
* CDP <=> CMP. ATP + CMP <=> ADP + CDP (R00512, EC 2.7.4.25). Catalysed by CMP/dCMP kinase: ZCP4_1378.
* dCTP <=> dUTP. dCTP + H2O <=> dUTP + Ammonia (R02325, EC 3.5.4.13). Catalysed by dCTP deaminase: ZCP4_0448.
* dUDP <=> dUMP. ATP + dUMP <=> ADP + dUDP (R02098, EC 2.7.4.9). Catalysed by dTMP kinase: ZCP4_0236.
* dUTP <=> UTP. UTP + Formate <=> dUTP + CO2 + H2O (R11635, EC 1.1.98.6). Catalysed by ribonucleoside-triphosphate reductase (formate): ZCP4_0294.
* CTP <=> dCTP. CTP + Formate <=> dCTP + CO2 + H2O (R11636, EC 1.1.98.6). Catalysed by ribonucleoside-triphosphate reductase (formate): ZCP4_0294.
* L-Pipecolate <=> Delta1-Piperideine-2-carboxylate. L-Pipecolate + NAD+ <=> Delta1-Piperideine-2-carboxylate + NADH + H+ (R02201, EC 1.5.1.1). Catalysed by 1-piperideine-2-carboxylate/1-pyrroline-2-carboxylate reductase [NAD(P)H]: ZCP4_1234.
* L-Serine <=> Dehydroalanine. L-Serine <=> Dehydroalanine + H2O (R00590, EC 4.3.1.17). Catalysed by L-serine dehydratase: ZCP4_1057.
* L-Serine <=> 5,10-Methylenetetrahydromethanopterin. L-Serine + 5,6,7,8-Tetrahydromethanopterin <=> 5,10-Methylenetetrahydromethanopterin + Glycine + H2O (R09099, EC 2.1.2.1). Catalysed by glycine hydroxymethyltransferase: ZCP4_0133.
* Chitobiose <=> N-Acetyl-D-glucosamine. Chitobiose + H2O <=> 2 N-Acetyl-D-glucosamine (R00022, EC 3.2.1.52). Catalysed by beta-N-acetylhexosaminidase: ZCP4_0162.
* Uroporphyrinogen I <=> Coproporphyrinogen I. Uroporphyrinogen I <=> Coproporphyrinogen I + 4 CO2 (R04972, EC 4.1.1.37). Catalysed by uroporphyrinogen decarboxylase: ZCP4_1217.
* L-Proline <=> 1-Pyrroline-2-carboxylate. L-Proline + NAD+ <=> 1-Pyrroline-2-carboxylate + NADH + H+ (R01246, EC 1.5.1.1). Catalysed by 1-piperideine-2-carboxylate/1-pyrroline-2-carboxylate reductase [NAD(P)H]: ZCP4_1234.
* L-Proline <=> 1-Pyrroline-2-carboxylate. L-Proline + NADP+ <=> 1-Pyrroline-2-carboxylate + NADPH + H+ (R01249, EC 1.5.1.1). Catalysed by 1-piperideine-2-carboxylate/1-pyrroline-2-carboxylate reductase [NAD(P)H]: ZCP4_1234.
* Hydroxyproline <=> L-1-Pyrroline-3-hydroxy-5-carboxylate. Hydroxyproline + NAD+ <=> L-1-Pyrroline-3-hydroxy-5-carboxylate + NADH + H+ (R03291, EC 1.5.1.2). Catalysed by pyrroline-5-carboxylate reductase: ZCP4_0047, ZCP4_0951.
* Hydroxyproline <=> L-1-Pyrroline-3-hydroxy-5-carboxylate. Hydroxyproline + NADP+ <=> L-1-Pyrroline-3-hydroxy-5-carboxylate + NADPH + H+ (R03293, EC 1.5.1.2). Catalysed by pyrroline-5-carboxylate reductase: ZCP4_0047, ZCP4_0951.
* UMP <=> UTP. UTP + H2O <=> UMP + Diphosphate (R00662, EC 3.6.1.9, 3.6.1.-). Catalysed by nucleoside triphosphate diphosphatase: ZCP4_0231; nucleoside triphosphate pyrophosphatase: ZCP4_0305, ZCP4_1178.
* UMP <=> Uridine. UMP + H2O <=> Uridine + Orthophosphate (R00963, EC 3.1.3.5). Catalysed by 5'/3'-nucleotidase: ZCP4_0331.
* Riboflavin <=> FMN. FMN + H2O <=> Riboflavin + Orthophosphate (R00548, EC 3.1.3.2). Catalysed by 4-phytase / acid phosphatase: ZCP4_1165; acid phosphatase (class A): ZCP4_1110.
* Thiamin diphosphate <=> Thiamin triphosphate. Thiamin diphosphate + ADP <=> Thiamin triphosphate + AMP (R11319, EC 2.7.4.3). Catalysed by adenylate kinase: ZCP4_0743.
* Inositol 1-phosphate <=> myo-Inositol. Inositol 1-phosphate + H2O <=> myo-Inositol + Orthophosphate (R01185, EC 3.1.3.25). Catalysed by myo-inositol-1(or 4)-monophosphatase: ZCP4_0935.
* Menaquinone <=> Menaquinol. Menaquinone + H+ + NADH <=> Menaquinol + NAD+ (R02964, EC 1.6.5.2). Catalysed by NAD(P)H dehydrogenase (quinone): ZCP4_0019.
* 2-Polyprenyl-6-methoxyphenol <=> 2-Polyprenyl-6-methoxy-1,4-benzoquinone. 2-Polyprenyl-6-methoxyphenol + Oxygen <=> 2-Polyprenyl-6-methoxy-1,4-benzoquinone + H2O (R08773, EC 1.14.13.-). Catalysed by 2-octaprenyl-6-methoxyphenol hydroxylase: ZCP4_1459.
